One subsystem of Path2Models BMID000000141946, a genome-scale metabolic model of Spirochaeta caldaria (strain ATCC 51460 / DSM 7334 / H1): 2 reactions and 4 genes.
The model assigns no subsystems; reactions are grouped by the KEGG pathway of their KEGG reaction, so a group may be only a fragment of its pathway. Arrows are two-way because the pipeline did not curate directions.

1. L-ribulose-5-phosphate 4-epimerase, EC 5.1.3.4
   D-xylulose 5-phosphate(2-) <=> L-ribulose 5-phosphate(2-)  (intracellular)
   Genes: Spica_2818 or MetaCyc_GHIK_2878_MONOMER

2. UDP-glucose:NAD+ 6-oxidoreductase, EC 1.1.1.22
   H2O + UDP-D-glucose(2-) + 2 NAD(+) <=> 3 H(+) + 2 NADH(2-) + UDP-alpha-D-glucuronate(3-)  (intracellular)
   Genes: Spica_1455 or MetaCyc_GHIK_1499_MONOMER

Genes: Spica_2818, MetaCyc_GHIK_2878_MONOMER, Spica_1455, MetaCyc_GHIK_1499_MONOMER

Subsystem: Ascorbate and aldarate metabolism